Molybdenum Cofactor Biosynthesis in an organism or community that the file does not name
Subsystem of complete metabolite info (LewisLabUCSD/celegans_reconciliation), a genome-scale metabolic model of an organism or community that the file does not name. It holds 3 reactions and 8 genes.

reaction | equation | compartment | EC | gene rule | PMID
RCC0142: molybdopterin synthesis-merged | h_i [cytosol] + cpmp [cytosol] + 2 L-Allo-threonine [cytosol] + 2 Trans-Oct-2-enoyl-[acyl-carrier protein] [extracellular space] + 2 cysdesase [extracellular space] -> 2 polypeptide [cytosol] + 4 Guanine [mitochondrion] + 2 S-Adenosylmethioninamine [nucleus] + 2 tn_antigen [extracellular space] + 2 D-Alanine [extracellular space] + Beta-1,4-mannose-N-acetylglucosamine [mitochondrion] | several | - | B0205.6 and moc-3 and (T27A3.6 and K10D2.7) | -
RCC0143: molybdopterin adenylyl transferase; molybdopterin molybdotransferase | mmlipo [cytosol] + 2 Guanine [mitochondrion] + L-Allo-threonine [cytosol] + Beta-1,4-mannose-N-acetylglucosamine [mitochondrion] -> h_i [cytosol] + polypeptide [cytosol] + S-Adenosylmethioninamine [nucleus] + Molybdate [extracellular space] | several | - | lin-46 or moc-1 or moc-2 | -
DMN0024: molybdonum cofactor demand | Molybdate -> | extracellular space | - | NA | -

Genes: B0205.6, moc-3, T27A3.6, K10D2.7, lin-46, moc-1, moc-2, NA